TYROSINE METABOLISM in an organism or community that the file does not name
Subsystem of reduced_model_CF_ZeLa_P6_Bio144 (LewisLabUCSD/iCHO3K), a genome-scale metabolic model of an organism or community that the file does not name. It holds 36 reactions and 41 genes.

1. 3,4-Dihydroxyphenylethyleneglycol:NAD+ oxidoreductase, EC 1.1.1.1
   proton + nicotinamide adenine dinucleotide - reduced + 3,4-dihydroxymandelaldehyde <=> nicotinamide adenine dinucleotide + 3,4-dihydroxyphenylethyleneglycol  (cytosol)
   Genes: LOC100760081 or LOC100767633 or Adh5 or LOC100759594 or LOC100767061 or Adh7

2. 3,4-Dihydroxymandelaldehyde:NADP+ oxidoreductase, EC 1.2.1.5
   h2o + nicotinamide adenine dinucleotide phosphate + 3,4-dihydroxymandelaldehyde <=> 2 proton + nicotinamide adenine dinucleotide phosphate - reduced + 3,4-dihydroxymandelate  (cytosol)
   Genes: Aldh3b2 or LOC100755596 or LOC100756470 or LOC100757371

3. 3-Hydroxy-L-tyrosine carboxy-lyase, EC 4.1.1.28
   proton + 3,4-dihydroxy-l-phenylalanine; L-Dopa => co2 + dopaminium(1+)  (cytosol)
   Genes: Ddc

4. 4-(2-Aminoethyl)-1,2-benzenediol:oxygen oxidoreductase(deaminating)(flavin-containing), EC 1.4.3.21, 1.4.3.4, 1.4.9.2
   h2o + o2 + dopaminium(1+) => ammonium + hydrogen peroxide + 3,4-dihydroxyphenylacetaldehyde  (cytosol)
   Genes: Aoc3 or LOC100771382 or Aoc2 or Maob or LOC100760815

5. 3,4-Dihydroxyphenylacetaldehyde:NAD+ oxidoreductase
   h2o + nicotinamide adenine dinucleotide + 3,4-dihydroxyphenylacetaldehyde => 2 proton + nicotinamide adenine dinucleotide - reduced + 3-4-dihydroxyphenylacetate  (cytosol)
   Genes: Aldh1a3 or Aldh3b2 or LOC100756470 or LOC100757371 or LOC100755596

6. 3,4-Dihydroxyphenylacetate:amet O-methyltransferase, EC 2.1.1.6
   s-adenosyl-l-methionine + 3-4-dihydroxyphenylacetate => proton + s-adenosyl-l-homocysteine + homovanillate  (cytosol)
   Genes: Comt

7. 3-Methoxy-4-hydroxyphenylacetaldehyde:NAD+ oxidoreductase, EC 1.2.1.5
   h2o + nicotinamide adenine dinucleotide + 3-methoxy-4-hydroxyphenylacetaldehyde <=> 2 proton + nicotinamide adenine dinucleotide - reduced + homovanillate  (cytosol)
   Genes: Aldh1a3 or Aldh3b2 or LOC100756470 or LOC100757371 or LOC100755596

8. dopamine beta-monooxygenase, EC 1.14.17.1
   proton + o2 + dopaminium(1+) + l-ascorbate => h2o + norepinephrine + dehydroascorbate  (cytosol)
   Genes: Moxd1 or Dbh

9. noradrenaline N-methyltransferase, EC 2.1.1.28
   s-adenosyl-l-methionine + norepinephrine => proton + s-adenosyl-l-homocysteine + adrenaline  (cytosol)
   Genes: Pnmt

10. S-Adenosyl-L-methionine:catechol O-methyltransferase, EC 2.1.1.6
   s-adenosyl-l-methionine + adrenaline => proton + s-adenosyl-l-homocysteine + metanephrine  (cytosol)
   Genes: Comtd1

11. S-Adenosyl-L-methionine:catechol O-methyltransferase, EC 2.1.1.6
   s-adenosyl-l-methionine + norepinephrine => proton + s-adenosyl-l-homocysteine + l-normetanephrine  (cytosol)
   Genes: Comt or Comtd1

12. monoamine oxidase (L-Normetanephrine), EC 1.4.3.4
   h2o + o2 + l-normetanephrine => ammonium + hydrogen peroxide + 3-methoxy-4-hydroxyphenylglycolaldehyde  (cytosol)
   Genes: LOC100760815 or Maob

13. 3-Methoxy-4-hydroxyphenylglycolaldehyde:NAD+ oxidoreductase, EC 1.2.1.5
   h2o + nicotinamide adenine dinucleotide + 3-methoxy-4-hydroxyphenylglycolaldehyde => 2 proton + nicotinamide adenine dinucleotide - reduced + 3-methoxy-4-hydroxymandelate  (cytosol)
   Genes: Aldh1a3 or Aldh3b2 or LOC100756470 or LOC100757371 or LOC100755596

14. Dopamine:amet O-methyltransferase, EC 2.1.1.6
   s-adenosyl-l-methionine + dopaminium(1+) => proton + s-adenosyl-l-homocysteine + 3-methoxytyramine  (cytosol)
   Genes: Comt

15. 3-Methoxytyramine:oxygen oxidoreductase (deaminating), EC 1.4.3.4
   h2o + o2 + 3-methoxytyramine => ammonium + hydrogen peroxide + 3-methoxy-4-hydroxyphenylacetaldehyde  (cytosol)
   Genes: LOC100760815 or Maob

16. RE3095
   hydrogen peroxide + dopaminium(1+) <=> 2 h2o + dopamine o-quinone  (cytosol)
   Genes: Tpo or Prdx6

17. RE2296
   reduced glutathione + dopamine o-quinone <=> 5-s-glutathionyl-dopamine  (cytosol)
   Genes: LOC100750644

18. Dopamine 4-O-Glucuronidation
   udp-d-glucuronate + dopaminium(1+) => proton + udp c9h11n2o12p2 + dopamine-4-o-glucuronide  (cytosol)
   Genes: (Chpf and Chsy1) or Chsy3 or Csgalnact2 or Csgalnact1

19. Dopamine 3-O-Glucuronidation
   udp-d-glucuronate + dopaminium(1+) => proton + udp c9h11n2o12p2 + dopamine-3-o-glucuronide  (cytosol)
   Genes: (Chsy1 and Chpf) or (Chsy3 and Chpf) or Csgalnact1 or Csgalnact2

20. Gamma-Glutamyltransferase
   h2o + 5-s-glutathionyl-l-dopa <=> l-glutamate(1-) + 5-s-cysteinylglycine dopa  (extracellular space)
   Genes: Ggt5

21. Methylamine oxidase, EC 1.4.3.21, 1.4.3.6
   h2o + o2 + methylamine => ammonium + hydrogen peroxide + formaldehyde  (cytosol)
   Genes: Aoc3 or LOC100763954 or Aoc2 or LOC100771382

22. formaldehyde dehydrogenase, EC 1.1.1.284, 1.2.1.1
   nicotinamide adenine dinucleotide + reduced glutathione + formaldehyde <=> proton + nicotinamide adenine dinucleotide - reduced + s-formylglutathione  (cytosol)
   Genes: Adh5

23. S-Formylglutathione hydralase
   h2o + s-formylglutathione => proton + reduced glutathione + formate  (cytosol)
   Genes: Esd

24. RE1916
   reduced glutathione + l-dopaquinone <=> 5-s-glutathionyl-l-dopa  (cytosol)
   Genes: LOC100750644

25. 5, 6-Dihydroxyindole:Oxygen Oxidoreductase
   o2 + 2 5,6-Dihydroxyindole => 2 h2o + 2 indole-5,6-quinone  (cytosol)
   Genes: LOC100752294

26. tyrosine transaminase, EC 2.6.1.1, 2.6.1.5, 2.6.1.57
   2-oxoglutarate + l-tyrosine <=> l-glutamate(1-) + 3-(4-hydroxyphenyl)pyruvate  (cytosol)
   Genes: Got1 or Tat

27. 4-Hydroxyphenylpyruvate:oxygen oxidoreductase, EC 1.13.11.27
   o2 + 3-(4-hydroxyphenyl)pyruvate => co2 + homogentisate c8h7o4  (cytosol)
   Genes: Hpd

28. Homogentisate:oxygen 1,2-oxidoreductase (decyclizing), EC 1.13.11.5
   o2 + homogentisate c8h7o4 => proton + 4 maleylacetoacetate c8h6o6  (cytosol)
   Genes: Hgd

29. Maleylacetoacetate Isomerase, EC 5.2.1.2
   4 maleylacetoacetate c8h6o6 => 4 fumarylacetoacetate c8h6o6  (cytosol)
   Genes: Gstz1

30. fumarylacetoacetase, EC 3.7.1.2
   h2o + 4 fumarylacetoacetate c8h6o6 => fumarate + proton + acetoacetate  (cytosol)
   Genes: Fah

31. tyrosine transaminase, mitochondrial
   2-oxoglutarate + l-tyrosine <=> l-glutamate(1-) + 3-(4-hydroxyphenyl)pyruvate  (mitochondrion)
   Genes: Tat or Got2

32. Iodide:hydrogen-peroxide oxidoreductase 2, EC 1.11.1.8
   3-iodo-l-tyrosine + iodine c => proton + iodide + 3,5-diiodo-l-tyrosine  (cytosol)
   Genes: Tpo

33. Iodide:hydrogen-peroxide oxidoreductase 3, EC 1.11.1.8
   hydrogen peroxide + 3-iodo-l-tyrosine + 3,5-diiodo-l-tyrosine => 2 h2o + 2-aminoacrylate + triiodothyronine  (cytosol)
   Genes: Tpo

34. Iodide:hydrogen-peroxide oxidoreductase 4, EC 1.11.1.8
   hydrogen peroxide + 2 3,5-diiodo-l-tyrosine => 2 h2o + 2-aminoacrylate + l-thyroxine  (cytosol)
   Genes: Tpo

35. thyroid peroxidase, EC 1.11.1.8
   2 proton + hydrogen peroxide + 2 iodide => 2 h2o + iodine c  (cytosol)
   Genes: Tpo

36. Iodide:hydrogen-peroxide oxidoreductase, EC 1.11.1.8
   l-tyrosine + iodine c => proton + iodide + 3-iodo-l-tyrosine  (cytosol)
   Genes: Tpo